phospholipid biosynthesis (CL(18:1(9Z)/16:1(9Z)/19:0cycv8c/18:1(9Z))) (PW001630)

Organism: Escherichia coli K-12 MG1655
Source: ECMDB

Proteins:
1-acyl-sn-glycerol-3-phosphate acyltransferase (plsC, b3018, P26647); Acyl carrier protein (acpP, b1094, P0A6A8); CDP-diacylglycerol--glycerol-3-phosphate 3-phosphatidyltransferase (pgsA, b1912, P0ABF8); CDP-diacylglycerol--serine O-phosphatidyltransferase (pssA, b2585, P23830); Cardiolipin synthase C (clsC, b1046, P75919); Glycerol-3-phosphate acyltransferase (plsB, b4041, P0A7A7); Glycerol-3-phosphate dehydrogenase [NAD(P)+] (gpsA, b3608, P0A6S7); Phosphatidate cytidylyltransferase (cdsA, b0175, P0ABG1); Phosphatidylglycerophosphatase A (pgpA, b0418, P18200); Phosphatidylglycerophosphatase B (pgpB, b1278, P0A924); Phosphatidylserine decarboxylase proenzyme (psd, b4160, P0A8K1)

Metabolites:
CDP-DG(19:1(9Z)/18:1(9Z)); CL(18:1(9Z)/16:1(9Z)/19:0cycv8c/18:1(9Z)); Carbon dioxide; Coenzyme A; Cytidine monophosphate; Cytidine triphosphate; DG(19:1(9Z)/18:1(9Z)/0:0); Dihydroxyacetone phosphate; Ethanolamine; Glycerol 3-phosphate; Hydrogen ion; L-Serine; LPA(18:1(9Z)/0:0); NADP; NADPH; Octadecenoyl-CoA (N-C18:1CoA); PE(18:1(9Z)/19:0cycw8c); PE(19:iso/18:1(9Z)); PG(18:1(9Z)/16:1(9Z)); PGP(18:1(9Z)/16:1(9Z)); PGP(18:1(9Z)/18:1(9Z)); PS(18:1(9Z)/19:0cycw8c); PS(19:iso/18:1(9Z)); Phosphate; Pyrophosphate; Stearoyl-CoA; Water

Reactions of these enzymes among the pathway's metabolites:
1. Dihydroxyacetone phosphate + Hydrogen Ion + NADPH => NADP + Glycerol 3-phosphate; enzyme: Glycerol-3-phosphate dehydrogenase [NAD(P)+] (gpsA)
2. DG(19:1(9Z)/18:1(9Z)/0:0) + Hydrogen Ion + Cytidine triphosphate => Pyrophosphate + CDP-DG(19:1(9Z)/18:1(9Z)); enzyme: Phosphatidate cytidylyltransferase (cdsA)
3. CDP-DG(19:1(9Z)/18:1(9Z)) + Glycerol 3-phosphate => Hydrogen Ion + Cytidine monophosphate + PGP(18:1(9Z)/18:1(9Z)); enzyme: CDP-diacylglycerol--glycerol-3-phosphate 3-phosphatidyltransferase (pgsA)
4. 2 PGP(18:1(9Z)/16:1(9Z)) + Water => 2 PG(18:1(9Z)/16:1(9Z)) + Phosphate; enzyme: Phosphatidylglycerophosphatase A (pgpA), Phosphatidylglycerophosphatase B (pgpB)